Cardiolipin Biosynthesis CL(i-12:0/i-18:0/i-24:0/i-17:0) (SMP0053317, PW054225)

Organism: Homo sapiens
Category: Disease

Description:
Cardiolipin (CL) is an important component of the inner mitochondrial membrane where it constitutes about 20% of the total lipid composition. It is essential for the optimal function of numerous enzymes that are involved in mitochondrial energy metabolism. (Wikipedia) Cardiolipin biosynthesis occurs mainly in the mitochondria, but there also exists an alternative synthesis route for CDP-diacylglycerol that takes place in the endoplasmic reticulum. This second route may supplement this pathway. All membrane-localized enzymes are coloured dark green in the image. First, dihydroxyacetone phosphate (or glycerone phosphate) from glycolysis is used by the cytosolic enzyme glycerol-3-phosphate dehydrogenase [NAD(+)] to synthesize sn-glycerol 3-phosphate. Second, the mitochondrial outer membrane enzyme glycerol-3-phosphate acyltransferase esterifies an acyl-group to the sn-1 position of sn-glycerol 3-phosphate to form 1-acyl-sn-glycerol 3-phosphate (lysophosphatidic acid or LPA). Third, the enzyme 1-acyl-sn-glycerol-3-phosphate acyltransferase converts LPA into phosphatidic acid (PA or 1,2-diacyl-sn-glycerol 3-phosphate) by esterifying an acyl-group to the sn-2 position of the glycerol backbone. PA is then transferred to the inner mitochondrial membrane to continue cardiolipin synthesis. Fourth, magnesium-dependent phosphatidate cytidylyltransferase catalyzes the conversion of PA into CDP-diacylglycerol. Fifth, CDP-diacylglycerol--glycerol-3-phosphate 3-phosphatidyltransferase synthesizes phosphatidylglycerophosphate (PGP). Sixth, phosphatidylglycerophosphatase and protein-tyrosine phosphatase dephosphorylates PGP to form phosphatidylglycerol (PG). Last, cardiolipin synthase catalyzes the synthesis of cardiolipin by transferring a phosphatidyl group from a second CDP-diacylglycerol to PG. It requires a divalent metal cation cofactor. Newly synthesized cardiolipins undergo remodeling, a process carried out by the enzyme tafazzin. A mutated tafazzin gene disrupts this post-synthetic remodeling and causes Barth syndrome (BTHS), an X-linked human disease (PMID: 16973164). BTHS patients seem to lack acyl specificity and consequently, many potential cardiolipin species can exist (PMID: 16226238).

Proteins:
Phosphatidate cytidylyltransferase 2 (CDS2, O95674); Cardiolipin synthase (CRLS1, Q9UJA2); CDP-diacylglycerol--glycerol-3-phosphate 3-phosphatidyltransferase, mitochondrial (PGS1, Q32NB8); Glycerol-3-phosphate acyltransferase 1, mitochondrial (GPAM, Q9HCL2); Glycerol-3-phosphate dehydrogenase [NAD(+)], cytoplasmic (GPD1, P21695); Phosphatidylglycerophosphatase and protein-tyrosine phosphatase 1 (PTPMT1, Q8WUK0); 1-acyl-sn-glycerol-3-phosphate acyltransferase epsilon (AGPAT5, Q9NUQ2)

Metabolites:
CDP-DG(i-12:0/i-18:0); CDP-DG(i-24:0/i-17:0); CL(i-12:0/i-18:0/i-24:0/i-17:0); Coenzyme A; Cytidine monophosphate; Cytidine triphosphate; Dihydroxyacetone phosphate; Glycerol 3-phosphate; Hydrogen Ion; Isododecanoyl-CoA; Isooctadecanoyl-CoA; LPA(i-12:0/0:0); NAD; NADH; PA(i-12:0/i-18:0); PG(i-12:0/i-18:0); PGP(i-12:0/i-18:0); Phosphate; Pyrophosphate; Water

Reactions:
1. NADH + Dihydroxyacetone phosphate + Hydrogen Ion => NAD + Glycerol 3-phosphate; catalyst: Glycerol-3-phosphate dehydrogenase [NAD(+)], cytoplasmic (GPD1)
2. Isododecanoyl-CoA + Glycerol 3-phosphate => Coenzyme A + LPA(i-12:0/0:0); catalyst: Glycerol-3-phosphate acyltransferase 1, mitochondrial (GPAM)
3. LPA(i-12:0/0:0) + Isooctadecanoyl-CoA => Coenzyme A + PA(i-12:0/i-18:0); catalyst: 1-acyl-sn-glycerol-3-phosphate acyltransferase epsilon (AGPAT5)
4. Cytidine triphosphate + PA(i-12:0/i-18:0) => CDP-DG(i-12:0/i-18:0) + Pyrophosphate; catalyst: Phosphatidate cytidylyltransferase 2 (CDS2); EC 2.7.7.41
5. CDP-DG(i-12:0/i-18:0) + Glycerol 3-phosphate => Cytidine monophosphate + PGP(i-12:0/i-18:0); catalyst: CDP-diacylglycerol--glycerol-3-phosphate 3-phosphatidyltransferase, mitochondrial (PGS1); EC 2.7.8.5
6. Water + PGP(i-12:0/i-18:0) => PG(i-12:0/i-18:0) + Phosphate; catalyst: Phosphatidylglycerophosphatase and protein-tyrosine phosphatase 1 (PTPMT1)
7. CDP-DG(i-24:0/i-17:0) + PG(i-12:0/i-18:0) => Cytidine monophosphate + CL(i-12:0/i-18:0/i-24:0/i-17:0); catalyst: Cardiolipin synthase (CRLS1)

Linked pathways:
Glycolysis via Dihydroxyacetone phosphate

References:
PMID 16678169, PMID 21173190, PMID 22409430, PMID 18238778, PMID 16460752, PMID 24549054, PMID 7772607, PMID 14702039, PMID 17974005